One subsystem of ArabidopsisCoreModel (emilpaulitz/PCM), a genome-scale metabolic model of Arabidopsis thaliana: 8 reactions and 12 genes.

1. Cit synthase, EC 2.3.3.1
   H2O + Oxaloacetate + Acetyl-Coenzyme A => H+ + Citrate + CoA  (cytosol)
   Genes: CSY2 or CSY3
   KEGG R00351

2. Aconitase dehydration, EC 4.2.1.3
   Citrate => H2O + cis-Aconitate  (cytosol)
   Genes: ACO1 or ACO3 or ACO2
   KEGG R01325

3. Aconitase hydration, EC 4.2.1.3
   H2O + cis-Aconitate => Isocitrate  (cytosol)
   Genes: ACO1 or ACO3 or ACO2
   KEGG R01900

4. iCit dehydrogenase, EC 1.1.1.41
   H+ + NAD+ + Isocitrate => NADH + CO2 + 2-Oxoglutarate  (cytosol)
   Genes: IDH-IV
   KEGG R00709

5. iCit dehydrogenase, EC 1.1.1.42
   H+ + NADP+ + Isocitrate => CO2 + NADPH + 2-Oxoglutarate  (cytosol)
   Genes: cICDH
   KEGG R00267

6. iCit dehydrogenase, EC 1.1.1.42
   Isocitrate + NADP+ => CO2 + 2-Oxoglutarate + NADPH  (mitochondrion)
   Genes: AT5G14590
   KEGG R00267

7. Mal synthase, EC 2.3.3.9
   H2O + Acetyl-Coenzyme A + Glyoxylate => H+ + Malate + CoA  (cytosol)
   Genes: MLS
   KEGG R00472

8. Mal dehydrogenase, EC 1.1.1.40
   H+ + Malate + NADP+ => CO2 + NADPH + Pyruvate  (cytosol)
   Genes: NADP-ME1 or NADP-ME2 or NADP-ME3
   KEGG R00216

Subsystem: pyruvate metabolism